645464.3 (emmamglass/Bacterial_Pathogens_GENRE_Database): Glycerolipid metabolism
Organism: Campylobacter jejuni subsp. jejuni M1
5 reactions and 7 genes.
The model file names no subsystems; reactions are grouped by the subsystem or pathway that their identifiers have in BiGG, VMH, KEGG or MetaCyc, so a group may be only a fragment of its pathway.
Gene identifiers with a prefix, such as rxy:Rxyl_0854, appear to be sequence matches in KEGG and can belong to other species.

1. Phosphatidylglycerol:Membrane-Derived-Oligosaccharide-D-Glucose Glycerophosphotransferase, EC 2.7.8.20
   Diglucosyl-diacylglycerol + Phosphatidylglycerol ⇌ Glycerophosphoglycoglycerolipid + 1,2-Diacyl-sn-glycerol  (cytosol)
   Genes: rxy:Rxyl_0854

2. UDPglucose:1,2-diacylglycerol 3-D-glucosyltransferase, EC 2.4.1.157, 2.4.1.336
   UDP-glucose + 1,2-Diacyl-sn-glycerol ⇌ Glcbeta1->3acyl2Gro + UDP  (cytosol)
   Genes: mpz:Marpi_0366

3. ATP:1,2-diacylglycerol 3-phosphotransferase, EC 2.7.1.107
   ATP + 1,2-Diacyl-sn-glycerol ⇌ ADP + H+ + 1,2-diacyl-sn-glycerol 3-phosphate  (cytosol)
   Genes: cjm:CJM1_0240 or apr:Apre_0330

4. Acyl-Coa:1-Acyl-Sn-Glycerol-3-Phosphate 2-O-Acyltransferase, EC 2.3.1.51
   1,2-diacyl-sn-glycerol 3-phosphate + CoA + 2 H+ ⇌ 1-Acyl-sn-glycerol 3-phosphate + Acyl-CoA  (cytosol)
   Genes: cju:C8J_0480

5. acyl-CoA:sn-glycerol-3-phosphate 1-O-acyltransferase, EC 2.3.1.15
   Glycerol-3-phosphate + Acyl-CoA + H+ ⇌ 1-Acyl-sn-glycerol 3-phosphate + CoA  (cytosol)
   Genes: cju:C8J_0334 or cju:C8J_0306

Genes: cju:C8J_0334, cju:C8J_0306, cju:C8J_0480, rxy:Rxyl_0854, mpz:Marpi_0366, cjm:CJM1_0240, apr:Apre_0330